Clostridium ljungdahlii DSM 13528 (matthiaskoenig/cy3sbml): tRNA charging
Organism: Clostridium ljungdahlii DSM 13528
6 reactions and 6 genes.
The model file names no subsystems; reactions are grouped by the subsystem or pathway that their identifiers have in BiGG, VMH, KEGG or MetaCyc, so a group may be only a fragment of its pathway.

- L-Isoleucine + ATP + tRNA(Ile) → Diphosphate + L-Isoleucyl-tRNA(Ile) + AMP in the cytosol. Isoleucyl-tRNA synthetase (EC 6.1.1.5), encoded by CLJU_RS00920.
- L-Leucine + tRNA(Leu) + ATP → Diphosphate + L-Leucyl-tRNA(Leu) + AMP in the cytosol. Leucyl-tRNA synthetase (EC 6.1.1.4), encoded by CLJU_RS01345.
- tRNA(Met) + L-Methionine + ATP → Diphosphate + L-Methionyl-tRNA (Met) + AMP in the cytosol. Methionyl-tRNA synthetase (EC 6.1.1.10), encoded by CLJU_RS00840.
- tRNA(Phe) + ATP + L-Phenylalanine → Diphosphate + L-Phenylalanyl-tRNA(Phe) + AMP in the cytosol. Phenylalanyl-tRNA synthetase (EC 6.1.1.20), encoded by pheS.
- L-Serine + tRNA(Ser) + ATP → Diphosphate + L-Seryl-tRNA(Ser) + AMP in the cytosol. Seryl-tRNA synthetase (EC 6.1.1.11), encoded by CLJU_RS00085.
- tRNA(Val) + ATP + L-Valine → Diphosphate + L-Valyl-tRNA(Val) + AMP in the cytosol. Valyl-tRNA synthetase (EC 6.1.1.9), encoded by CLJU_RS17105.